Aromatic Compounds Degradation, B Ketoadipate pathway in an organism or community that the file does not name
Subsystem of 31800 (SBRG/Pseudomonas_putida_GEMs), a genome-scale metabolic model of an organism or community that the file does not name. It holds 17 reactions and 26 genes.
The model file names no subsystems; reactions are grouped by the subsystem or pathway that their identifiers have in BiGG, VMH, KEGG or MetaCyc, so a group may be only a fragment of its pathway.

- Benzoate + H+ + NADH + O2 → Cis-1,2-Dihydroxycyclohexa-3,5-diene-1-carboxylate + NAD+ in the cytosol. benzoate 1 2 dioxygenase (EC 1.14.12.10), encoded by (pWW0_102 and pWW0_101 and pWW0_100) or (PP_3161 and PP_3162 and PP_3163).
- Cis-1,2-Dihydroxycyclohexa-3,5-diene-1-carboxylate + NAD+ → Catechol + CO2 + NADH in the cytosol. 1 2 dihydrodihydroxybenzoate dehydrogenase (EC 1.3.1.25), encoded by PP_3164 or pWW0_099.
- Catechol + O2 → Cis,cis-Muconate + 2 H+ in the cytosol. catechol 1 2 dioxygenase (EC 1.13.11.1), encoded by PP_3713.
- Cis,cis-Muconate + H+ ⇌ Mucolactone in the cytosol. muconate cycloisomerase (EC 5.5.1.1), encoded by 12633_03237.
- Mucolactone ⇌ 5-Oxo-4,5-dihydrofuran-2-acetate in the cytosol. mucolactone isomerase (EC 5.3.3.4), encoded by PP_3714.
- 5-Oxo-4,5-dihydrofuran-2-acetate + H2O → 3-Oxoadipate + H+ in the cytosol. 3 oxoadipate enol lactone hydrolase (EC 3.1.1.24), encoded by 12633_04444.
- 3-Oxoadipate + Succinyl-CoA → 3-Oxoadipyl-CoA + Succinate in the cytosol. 3 oxoadipate CoA transferase (EC 2.8.3.6), encoded by 31800_03943 or 31800_03942.
- Coniferol + NAD+ → Coniferyl aldehyde + H+ + NADH in the cytosol. coniferyl alcohol dehydrogenase, encoded by PP_2426.
- Coniferyl aldehyde + H2O + NAD+ → Ferulate + 2 H+ + NADH in the cytosol. coniferyl aldehyde dehydrogenase (EC 1.2.1.68), encoded by 31800_02113 or 12633_05238.
- 3-Dehydroshikimate → 3,4-Dihydroxybenzoate + H2O in the cytosol. dehydroshikimate dehydratase (EC 4.2.1.118), encoded by PP_2554 or 12633_04107.
- 3,4-Dihydroxybenzoate + O2 → Cis,cis-Butadiene-1,2,4-tricarboxylate + 2 H+ in the cytosol. protocatechuate 3 4 dioxygenase (EC 1.13.11.3), encoded by 12633_04675.
- Cis,cis-Butadiene-1,2,4-tricarboxylate + H+ → 4-Carboxymuconolactone in the cytosol. 3 carboxy cis cis muconate cycloisomerase (EC 5.5.1.2), encoded by PP_1379.
- 4-Carboxymuconolactone + H+ → 5-Oxo-4,5-dihydrofuran-2-acetate + CO2 in the cytosol. 4 carboxymuconolactone decarboxylase (EC 4.1.1.44), encoded by PP_1381.
- H2O + NAD+ + Vanillin → 2 H+ + NADH + Vanillate in the cytosol. VanillinNAD oxidoreductase (EC 1.2.1.67), encoded by PP_3357.
- H+ + NADH + O2 + Vanillate → 3,4-Dihydroxybenzoate + Formaldehyde + H2O + NAD+ in the cytosol. vanillateoxygen oxidoreductase demethylating (EC 1.14.13.82), encoded by PP_3736 and PP_3737.
- 3,4-dihydroxybenzaldehyde + H2O + NAD+ → 3,4-Dihydroxybenzoate + 2 H+ + NADH in the cytosol. Vanillin NAD oxidoreductase 34dhbald (EC 1.2.1.67), encoded by PP_3357.
- 4-Hydroxybenzoate + H+ + NADPH + O2 → 3,4-Dihydroxybenzoate + H2O + NADP+ in the cytosol. 4 hydroxybenzoate NADPHoxygen oxidoreductase 3 hydroxylating (EC 1.14.13.2), encoded by pobA [PP_3537].

Genes: 31800_03943, 31800_03942, PP_1381, pWW0_102, pWW0_101, pWW0_100, PP_3161, PP_3162, PP_3163, PP_3164, pWW0_099, PP_3713, PP_2426, 31800_02113, 12633_05238, PP_2554, 12633_04107, 12633_03237, PP_1379, PP_3714, 12633_04444, 12633_04675, PP_3357, PP_3736, PP_3737, pobA